One subsystem of Lactobacillus plantarum strain RI-507 (Tjmoutinho/Lactobacillus), a genome-scale metabolic model of Lactiplantibacillus plantarum: 4 reactions and 6 genes.
The model file names no subsystems; reactions are grouped by the subsystem or pathway that their identifiers have in BiGG, VMH, KEGG or MetaCyc, so a group may be only a fragment of its pathway.

reaction | equation | compartment | EC | gene rule | PMID
Sedoheptulose 1,7-bisphosphate D-glyceraldehyde-3-phosphate-lyase | Sedoheptulose 1,7-bisphosphate <=> Glycerone-phosphate + D-Erythrose4-phosphate | cytosol | 4.1.2.-, 4.1.2.13 | 1590_._372_._peg_._3281 | -
D-Fructose 6-phosphate:D-glyceraldehyde-3-phosphate glycolaldehyde transferase | D-fructose-6-phosphate + Glyceraldehyde3-phosphate <=> D-Xylulose5-phosphate + D-Erythrose4-phosphate | cytosol | 2.2.1.1 | 1590_._372_._peg_._405 or 1590_._372_._peg_._522 | -
Sedoheptulose 1,7-bisphosphate 1-phosphohydrolase | H2O + Sedoheptulose 1,7-bisphosphate => Phosphate + Sedoheptulose7-phosphate | cytosol | 3.1.3.11, 3.1.3.37 | 1590_._372_._peg_._2892 | -
D-fructose-6-phosphate D-erythrose-4-phosphate-lyase (adding phosphate; acetyl-phosphate-forming) | Phosphate + D-fructose-6-phosphate => H2O + Acetylphosphate + D-Erythrose4-phosphate | cytosol | 4.1.2.22 | 1590_._372_._peg_._2221 or 1590_._372_._peg_._534 | -

Genes: 1590_._372_._peg_._3281, 1590_._372_._peg_._2892, 1590_._372_._peg_._2221, 1590_._372_._peg_._534, 1590_._372_._peg_._405, 1590_._372_._peg_._522

Subsystem: Carbon fixation in photosynthetic organisms